Roseburia intestinalis L1 82 (maitevs/proyecto_redes): COA SYNTHESIS
Organism: Roseburia intestinalis
4 reactions and 4 genes.
The model file names no subsystems; reactions are grouped by the subsystem or pathway that their identifiers have in BiGG, VMH, KEGG or MetaCyc, so a group may be only a fragment of its pathway.

1. ATP:Pantothenate 4-Phosphotransferase
   ATP-energy + Pantetheine <-> ADP + H+ + Pantetheine 4-phosphate  (cytosol)
   Genes: 536231.5.189_9.peg

2. Phosphopantetheine Adenylyltransferase (Ec 2.7.7.3)
   ATP-energy + H+ + Pantetheine 4-phosphate -> Dephospho-CoA + Diphosphate  (cytosol)
   Genes: 536231.5.832_15.peg

3. 2 dehydropantoate 2 reductase
   2-Dehydropantoate + H+ + NADPH <-> NADP+ + (R)-Pantoate  (cytosol)
   Genes: 536231.5.peg.3240

4. (R)-4-Phosphopantothenate:L-Cysteine Ligase Ec:6.3.2.5
   D-4-Phosphopantothenate + CTP + L-cysteine -> N-((R)-4-Phosphopantothenoyl)-L-cysteine + CMP + H+ + Diphosphate  (cytosol)
   Genes: 536231.5.504.peg

Genes: 536231.5.189_9.peg, 536231.5.peg.3240, 536231.5.832_15.peg, 536231.5.504.peg